Nitrogen metabolism in Neisseria lactamica (strain 020-06)
Subsystem of Path2Models BMID000000141558, a genome-scale metabolic model of Neisseria lactamica (strain 020-06). It holds 17 reactions and 14 genes.
The model assigns no subsystems; reactions are grouped by the KEGG pathway of their KEGG reaction, so a group may be only a fragment of its pathway. Arrows are two-way because the pipeline did not curate directions.

1. L-Glutamate:ammonia ligase (ADP-forming), EC 6.3.1.2
   H(+) + L-glutamine zwitterion + ADP + phosphate <=> NH4(+) + ATP + L-glutamate  (intracellular)
   Genes: NLA_4200 or MetaCyc_GJ91_441_MONOMER

2. L-glutamate:NAD+ oxidoreductase (deaminating), EC 1.4.1.2, 1.4.1.3, 1.4.1.4
   H2O + NAD(+) + L-glutamate <=> H(+) + NADH(2-) + NH4(+) + 2-oxoglutarate  (intracellular)
   Genes: NLA_7960 or NLA_5630 or NLA_17000 or MetaCyc_GJ91_831_MONOMER

3. L-Glutamate:NADP+ oxidoreductase (deaminating), EC 1.4.1.13, 1.4.1.2, 1.4.1.3, 1.4.1.4
   H2O + NADP(+) + L-glutamate <=> H(+) + NH4(+) + 2-oxoglutarate + NADPH  (intracellular)
   Genes: NLA_5630 or NLA_17000 or NLA_7960 or MetaCyc_GJ91_585_MONOMER

4. L-glutamate:NAD+ oxidoreductase (transaminating), EC 1.4.1.14
   H(+) + NADH(2-) + 2-oxoglutarate + L-glutamine zwitterion <=> NAD(+) + 2 L-glutamate  (intracellular)
   Genes: NLA_17000 or NLA_5630 or NLA_7960

5. L-Glutamate:NADP+ oxidoreductase (transaminating), EC 1.4.1.13
   H(+) + 2-oxoglutarate + L-glutamine zwitterion + NADPH <=> NADP(+) + 2 L-glutamate  (intracellular)
   Genes: NLA_17000 or NLA_5630 or NLA_7960

6. nitrous-oxide:NADP+ oxidoreductase, EC 1.7.1.14, 1.7.2.5
   H2O + NADP(+) + dinitrogen oxide <=> H(+) + 2 nitric oxide + NADPH  (intracellular)
   Genes: NLA_6500

7. nitric-oxide:ferricytochrome-c oxidoreductase, EC 1.7.2.1
   H2O + nitric oxide + ferricytochrome c <=> H(+) + nitrite + ferrocytochrome c  (intracellular)
   Genes: NLA_6490

8. nitrogen:ferricytochrome-c oxidoreductase (N2O-forming), EC 1.7.2.4
   H2O + 2 ferricytochrome c + dinitrogen <=> 2 H(+) + 2 ferrocytochrome c + dinitrogen oxide  (intracellular)
   Genes: NLA_16550

9. nitrous-oxide:ferricytochrome-c oxidoreductase, EC 1.7.2.5
   H2O + 2 ferricytochrome c + dinitrogen oxide <=> 2 H(+) + 2 nitric oxide + 2 ferrocytochrome c  (intracellular)
   Genes: NLA_6500

10. nitric-oxide:oxidized azurin oxidoreductase, EC 1.7.2.1
   H2O + nitric oxide + an oxidized azurin <=> H(+) + nitrite + a reduced azurin  (intracellular)
   Genes: NLA_6490

11. ethylnitronate:oxygen 2-oxidoreductase (nitrite-forming), EC 1.13.12.16
   H(+) + nitrite + H2O + flavin mononucleotide + acetaldehyde <=> FMNH2 + nitroethane + dioxygen  (intracellular)
   Genes: NLA_8740

12. nitrite:acceptor oxidoreductase, EC 1.7.99.4
   nitrite + H2O + an oxidized electron acceptor <=> nitrate + AH2  (intracellular)

13. nitrous-oxide:NAD+ oxidoreductase, EC 1.7.1.14, 1.7.2.5, 1.7.99.7
   H2O + dinitrogen oxide + NAD(+) <=> H(+) + NADH(2-) + 2 nitric oxide  (intracellular)
   Genes: NLA_6500

14. R09808, EC 1.7.1.14
   dinitrogen oxide + dinitrogen <=> hydrogen azide + nitric oxide  (intracellular)
   Genes: NLA_6500

15. R09809, EC 1.7.1.14
   H2O + dinitrogen oxide <=> NH4(+) + nitric oxide  (intracellular)
   Genes: NLA_6500

16. Nitrile aminohydrolase, EC 3.5.5.1, 3.5.5.2, 3.5.5.5, 3.5.5.7
   2 H2O + a nitrile <=> NH4(+) + fatty acid anion  (intracellular)
   Genes: NLA_4840

17. carbonate hydro-lyase (carbon-dioxide-forming), EC 1.6.5.4, 4.2.1.1
   H(+) + bicarbonate <=> CO(2) + H2O  (intracellular)
   Genes: NLA_3520 or MetaCyc_GJ91_366_MONOMER

Genes: NLA_7960, NLA_5630, NLA_17000, MetaCyc_GJ91_831_MONOMER, MetaCyc_GJ91_585_MONOMER, NLA_4200, MetaCyc_GJ91_441_MONOMER, NLA_8740, NLA_6490, NLA_16550, NLA_4840, NLA_3520, MetaCyc_GJ91_366_MONOMER, NLA_6500